Generated by homology with MetaCyc database (JunGeng/Microbiota-D3): L-methionine biosynthesis IV (archaea)
Organism: Haemophilus parainfluenzae ATCC 33392
3 reactions and 4 genes.

1. cob(I)alamin-dependent methionine synthase (HOMOCYSMETB12-RXN), EC 2.1.1.13
   5-METHYL-THF-GLU-N + L-homocysteine => L-methionine + H4PteGlun  (system)
   Genes: metH [WP_005696828.1]

2. aspartate kinase;aspartokinase (ASPARTATEKIN-RXN), EC 2.7.2.4
   ATP + L-aspartate => ADP + L-aspartyl-4-phosphate  (system)
   Genes: lysC [WP_005695884.1] or thrA [WP_005696634.1]

3. aspartate semialdehyde dehydrogenase;aspartate-beta-semialdehyde dehydrogenase;aspartate-semialdehyde dehydrogenase (ASPARTATE-SEMIALDEHYDE-DEHYDROGENASE-RXN), EC 1.2.1.11
   L-aspartate 4-semialdehyde + NADP+ + phosphate <=> L-aspartyl-4-phosphate + NADPH + H+  (system)
   Genes: asd [WP_005694966.1]